A KEGG organism pathway
Organism: Nocardioides sp. Arc9.136 (Prokaryotes > Bacteria > Actinomycetota > Nocardioides)
The steps and any description are KEGG's general ones. This genome's genes are matched to them by orthology.
Only part of this genome's gene assignments is listed here.

## Reactions
3-Chloro-2-methyldienelactone => 3-Chloro-2-methylmaleylacetate. 3-Chloro-2-methyldienelactone + H2O <=> 3-Chloro-2-methylmaleylacetate (R09220, EC 3.1.1.45). Catalysed by carboxymethylenebutenolidase: OSR43_05655.
2-Chloro-5-methyl-cis-dienelactone => 2-Chloro-5-methylmaleylacetate. 2-Chloro-5-methyl-cis-dienelactone + H2O <=> 2-Chloro-5-methylmaleylacetate (R09222, EC 3.1.1.45). Catalysed by carboxymethylenebutenolidase: OSR43_05655.

Name of this pathway: Toluene degradation - Nocardioides sp. Arc9.136
KEGG pathway nocr00623
Class: Metabolism > Xenobiotics biodegradation and metabolism
